One subsystem of AGORA2 Citrobacter freundii GTC 09479, a genome-scale metabolic model of Citrobacter freundii GTC 09479, version 2.01: 6 reactions and 9 genes.

1. 4 Hydroxybenzaldehyde NADP oxidoreductase
   4-Hydroxybenzaldehyde (iJN746) + H2O + NADP+ => 4-hydroxybenzoate + 2 H+ + NADPH  (cytosol)
   Genes: epd
   MetaNetX MNXR10055

2. 4 hydroxybenzoate carboxy lyase phenol forming
   4-hydroxybenzoate + H+ <=> CO2 + Phenol  (cytosol)
   Genes: WP_003844975.1 or H262_RS13705
   MetaNetX MNXR7063

3. 4-Nitrophenyl phosphate phosphohydrolase, EC 3.1.3.1, 3.1.3.2, 3.1.3.41
   4-nitrophenyl phosphate(2-) + H2O => H+ + phosphate + 4-Hydroxynitrobenzene, p-Nitrophenol  (cytosol)
   Genes: (H262_RS01620 or phoA) or WP_003840602.1
   MetaNetX MNXR6332

4. ATP:anthranilate N-adenylyltransferase
   anthranilate + ATP <=> N-Adenylylanthranilate + Diphosphate  (cytosol)
   Genes: H262_RS09705

5. Acylamide aminohydrolase, EC 3.5.1.4
   Benzamide + H2O => benzoate + Ammonium  (cytosol)
   Genes: H262_RS20240
   MetaNetX MNXR93869

6. Dihydrophloroglucinol hydrolase
   Dihydrophloroglucinol + H2O <=> 3-Hydroxy-5-oxohexanoate + H+  (cytosol)
   Genes: H262_RS18110

Genes: epd, WP_003844975.1, H262_RS13705, H262_RS01620, phoA, WP_003840602.1, H262_RS09705, H262_RS20240, H262_RS18110

Subsystem: Aminobenzoate degradation